One subsystem of Path2Models BMID000000142734, a genome-scale metabolic model of alpha proteobacterium HIMB5: 6 reactions and 7 genes.
The model assigns no subsystems; reactions are grouped by the KEGG pathway of their KEGG reaction, so a group may be only a fragment of its pathway. Arrows are two-way because the pipeline did not curate directions.

- H(+) + 3'-phosphoadenosine-5'-phosphosulfate + ADP <-> adenosine 5'-phosphosulfate + ATP in the intracellular. ATP:adenylylsulfate 3'-phosphotransferase (EC 2.7.1.25), encoded by HIMB5_00009070 or HIMB5_00004850.
- H2O + 3'-phosphoadenosine-5'-phosphosulfate <-> adenosine 5'-phosphosulfate + phosphate in the intracellular. 3'-Phospho-5'-adenylyl sulfate 3'-phosphohydrolase (EC 3.1.3.7), encoded by HIMB5_00004850 or HIMB5_00009070.
- H(+) + AMP + HSO(3)(-) + FAD <-> adenosine 5'-phosphosulfate + FADH2 in the intracellular. AMP,sulfite:acceptor oxidoreductase (adenosine-5'-phosphosulfate-forming) (EC 1.8.99.2), encoded by HIMB5_00004970 or HIMB5_00004980.
- acetate + L-cysteine zwitterion <-> O-acetyl-L-serine zwitterion + hydrogen sulfide in the intracellular. O3-acetyl-L-serine:hydrogen-sulfide 2-amino-2-carboxyethyltransferase (EC 2.5.1.47, 2.5.1.49, 2.5.1.65, 4.2.99.8), encoded by HIMB5_00003810.
- CoA + O-acetyl-L-serine zwitterion <-> acetyl-CoA(4-) + L-serine in the intracellular. acetyl-CoA:L-serine O-acetyltransferase (EC 2.3.1.30), encoded by HIMB5_00003820.
- CO(2) + ammonioacetaldehyde + succinate(2-) + HSO(3)(-) <-> 2-oxoglutarate + taurine + dioxygen in the intracellular. Taurine, 2-oxoglutarate:O2 oxidoreductase (sulfite-forming) (EC 1.14.11.17), encoded by HIMB5_00004000.

Subsystem: Sulfur metabolism